C_symbiosum (DriesClose/Validation-PaRMMoSaHN): PWY-8440
Organism: an organism or community that the file does not name
16 reactions and 8 genes.

reaction | equation | compartment | EC | gene rule | PMID
rxn01138_c0: Adenosine:phosphate alpha-D-ribosyltransferase | Phosphate + Adenosine <-> Adenine + Ribose 1-phosphate | cytosol | 2.4.2.1 | NOEMGP_01400 or NOEMGP_02775 | -
rxn01859_c0: Deoxyadenosine:orthophosphate ribosyltransferase | Phosphate + Deoxyadenosine <-> Adenine + deoxyribose-1-phosphate | cytosol | 2.4.2.1 | NOEMGP_01400 or NOEMGP_02775 | -
rxn01446_c0: Deoxyguanosine:orthophosphate ribosyltransferase | Phosphate + Deoxyguanosine <-> Guanine + deoxyribose-1-phosphate | cytosol | 2.4.2.2, 2.4.2.4 | NOEMGP_01400 or NOEMGP_02775 or NOEMGP_05580 | -
rxn01548_c0: guanosine:phosphate alpha-D-ribosyltransferase | Phosphate + Guanosine <-> Ribose 1-phosphate + Guanine | cytosol | 2.4.2.1 | NOEMGP_01400 or NOEMGP_02775 | -
rxn01358_c0: inosine:phosphate alpha-D-ribosyltransferase | Phosphate + Inosine <-> Ribose 1-phosphate + HYXN | cytosol | 2.4.2.1 | NOEMGP_01400 or NOEMGP_02775 | -
rxn01985_c0: Deoxyinosine:orthophosphate ribosyltransferase | Phosphate + Deoxyinosine <-> HYXN + deoxyribose-1-phosphate | cytosol | 2.4.2.2, 2.4.2.4 | NOEMGP_01400 or NOEMGP_02775 or NOEMGP_05580 | -
rxn01799_c0: deoxyuridine:orthophosphate 2-deoxy-D-ribosyltransferase | Phosphate + Deoxyuridine <-> Uracil + deoxyribose-1-phosphate | cytosol | 2.4.2.2, 2.4.2.4 | NOEMGP_01400 or NOEMGP_02775 or NOEMGP_05580 | -
rxn01684_c0: purine-nucleoside:phosphate ribosyltransferase | Phosphate + Nebularine <-> Ribose 1-phosphate + Purine | cytosol | 2.4.2.1 | NOEMGP_01400 or NOEMGP_02775 | -
rxn01305_c0: 1,2-Ethanediol:NAD+ oxidoreductase | NAD + 1,2-Ethanediol <-> H+ + NADH + Glycolaldehyde | cytosol | 1.1.1.77 | NOEMGP_07960 or NOEMGP_11310 or NOEMGP_14250 or NOEMGP_14885 | -
rxn01615_c0: Propane-1,2-diol:NAD+ oxidoreductase | NAD + 1,2-Propanediol <-> H+ + NADH + L-Lactaldehyde | cytosol | 1.1.1.77 | NOEMGP_07960 or NOEMGP_11310 or NOEMGP_14250 or NOEMGP_14885 | -
rxn01620_c0: L-Fuculose-1-phosphate lactaldehyde-lyase | L-Fuculose1-phosphate <-> Glycerone-phosphate + L-Lactaldehyde | cytosol | 4.1.2.17 | NOEMGP_02965 | -
rxn15317_c0: (S)-Propane-1,2-diol:NAD+ oxidoreductase | NAD + (2S)-propane-1,2-diol <-> H+ + NADH + L-Lactaldehyde | cytosol | 1.1.1.77 | NOEMGP_07960 or NOEMGP_11310 or NOEMGP_14250 or NOEMGP_14885 | -
rxn01646_c0: N-Ribosylnicotinamide:orthophosphate ribosyltransferase | Phosphate + N-Ribosylnicotinamide -> H+ + Ribose 1-phosphate + Nicotinamide | cytosol | 2.4.2.1 | NOEMGP_01400 or NOEMGP_02775 | -
rxn01647_c0: Nicotinate D-ribonucleoside:orthophosphate ribosyltransferase | Phosphate + Nicotinate D-ribonucleoside -> H+ + Ribose 1-phosphate + Niacin | cytosol | 2.4.2.1 | NOEMGP_01400 or NOEMGP_02775 | -
rxn01649_c0: Xanthosine:orthophosphate ribosyltransferase | Phosphate + Xanthosine -> Ribose 1-phosphate + XAN | cytosol | 2.4.2.1 | NOEMGP_01400 or NOEMGP_02775 | -
rxn02209_c0: (R)-Propane-1,2-diol:NAD+ oxidoreductase | NAD + (R)-1,2-Propanediol <-> H+ + NADH + D-Lactaldehyde | cytosol | 1.1.1.77 | NOEMGP_07960 or NOEMGP_11310 or NOEMGP_14250 or NOEMGP_14885 | -